A KEGG organism pathway
Organism: Dickeya fangzhongdai ND14b (Prokaryotes > Bacteria > Enterobacteria > Dickeya)
Derived from the reference map by orthology, which does not show that the pathway is active here.

## Reactions
  O-1-Alk-1-enyl-2-acyl-sn-glycero-3-phosphoethanolamine => 1-(1-Alkenyl)-sn-glycero-3-phosphoethanolamine. O-1-Alk-1-enyl-2-acyl-sn-glycero-3-phosphoethanolamine + H2O <=> 1-(1-Alkenyl)-sn-glycero-3-phosphoethanolamine + Carboxylate (R07379, EC 3.1.1.4). Catalysed by phospholipase A1/A2: LH89_14080.
  O-1-Alk-1-enyl-2-acyl-sn-glycero-3-phosphoethanolamine => 1-Alkenyl-2-acylglycerol. O-1-Alk-1-enyl-2-acyl-sn-glycero-3-phosphoethanolamine + H2O <=> 1-Alkenyl-2-acylglycerol + Ethanolamine phosphate (R07381, EC 3.1.4.3). Catalysed by phospholipase C: LH89_08865.
  1-Radyl-2-acyl-sn-glycero-3-phosphocholine => 1-Organyl-2-lyso-sn-glycero-3-phosphocholine. 1-Radyl-2-acyl-sn-glycero-3-phosphocholine + H2O <=> 1-Organyl-2-lyso-sn-glycero-3-phosphocholine + Carboxylate (R07387, EC 3.1.1.4). Catalysed by phospholipase A1/A2: LH89_14080.

Name of this pathway: Ether lipid metabolism - Dickeya fangzhongdai ND14b
KEGG pathway ced00565
Class: Metabolism > Lipid metabolism
